Biosynthesis of secondary metabolites - Selenomonas ruminantium subsp. lactilytica (part 2 of 2)
KEGG pathway sri01110
Organism: Selenomonas ruminantium subsp. lactilytica (Prokaryotes > Bacteria > other Bacillota > Selenomonas)
Genes are placed on KEGG's reference pathway by orthology. The organism may not use every step.

## Further reactions
L-Glutamate + L-Cysteine => gamma-L-Glutamyl-L-cysteine. ATP + L-Glutamate + L-Cysteine <=> ADP + Orthophosphate + gamma-L-Glutamyl-L-cysteine (R00894, EC 6.3.2.2). Catalysed by glutamate---cysteine ligase: gsh (SELR_pSRC200250).
trans,trans-Farnesyl diphosphate <=> di-trans,poly-cis-Undecaprenyl diphosphate. trans,trans-Farnesyl diphosphate + 8 Isopentenyl diphosphate <=> di-trans,poly-cis-Undecaprenyl diphosphate + 8 Diphosphate (R06447, EC 2.5.1.31). Catalysed by undecaprenyl diphosphate synthase: uppS (SELR_06020).
Acyl-carrier protein + Malonyl-CoA <=> Malonyl-[acyl-carrier protein]. Malonyl-CoA + Acyl-carrier protein <=> CoA + Malonyl-[acyl-carrier protein] (R01626, EC 2.3.1.39). Catalysed by [acyl-carrier-protein] S-malonyltransferase: fabD (SELR_07310).
Acetyl-CoA <=> Malonyl-CoA. ATP + Acetyl-CoA + HCO3- <=> ADP + Orthophosphate + Malonyl-CoA (R00742, EC 6.4.1.2). Catalysed by acetyl-CoA carboxylase, biotin carboxylase subunit: accC (SELR_19120).
cis-beta-D-Glucosyl-2-hydroxycinnamate <=> cis-2-Hydroxycinnamate. cis-beta-D-Glucosyl-2-hydroxycinnamate + H2O <=> cis-2-Hydroxycinnamate + D-Glucose (R04998, EC 3.2.1.21). Catalysed by beta-glucosidase: bglX (SELR_22660).
Malonyl-CoA <=> Dodecanoyl-[acyl-carrier protein]. Malonyl-CoA + Acetyl-CoA <=> Dodecanoyl-[acyl-carrier protein] (R11671). Catalysed by 3-oxoacyl-[acyl-carrier protein] reductase: fabG (SELR_07320); [acyl-carrier-protein] S-malonyltransferase: fabD.
L-Aspartate <=> Oxaloacetate. L-Aspartate + 2-Oxoglutarate <=> Oxaloacetate + L-Glutamate (R00355, EC 2.6.1.1). Catalysed by aspartate aminotransferase: SELR_15390.
Oxaloacetate <=> Phosphoenolpyruvate. ATP + Oxaloacetate <=> ADP + Phosphoenolpyruvate + CO2 (R00341, EC 4.1.1.49). Catalysed by phosphoenolpyruvate carboxykinase (ATP): pckA (SELR_19570).
Phosphoenolpyruvate + Glycerone <=> Pyruvate + Glycerone phosphate (R01012, EC 2.7.1.121). Catalysed by phosphoenolpyruvate---glycerone phosphotransferase subunit DhaK: dhaK (SELR_18870), dhaK (SELR_20410).
Pyruvate <=> Phosphoenolpyruvate. ATP + Pyruvate <=> ADP + Phosphoenolpyruvate (R00200, EC 2.7.1.40). Catalysed by pyruvate kinase: pykA (SELR_01230).
Pyruvate <=> Acetyl-CoA. 2 Reduced ferredoxin + Acetyl-CoA + CO2 + 2 H+ <=> 2 Oxidized ferredoxin + Pyruvate + CoA (R01196, EC 1.2.7.1, 1.2.7.11). Catalysed by 2-oxoglutarate/2-oxoacid ferredoxin oxidoreductase subunit alpha: korA (SELR_02100); 2-oxoglutarate/2-oxoacid ferredoxin oxidoreductase subunit beta: korB (SELR_02110); pyruvate-ferredoxin/flavodoxin oxidoreductase: nifJ (SELR_20370).
4-Coumarate <=> 4-Hydroxystyrene. 4-Coumarate <=> 4-Hydroxystyrene + CO2 (R02952, EC 4.1.1.102). Catalysed by flavin prenyltransferase: SELR_02470.
L-Tyrosine <=> 3-(4-Hydroxyphenyl)pyruvate. L-Tyrosine + 2-Oxoglutarate <=> 3-(4-Hydroxyphenyl)pyruvate + L-Glutamate (R00734, EC 2.6.1.1, 2.6.1.57, 2.6.1.9). Catalysed by histidinol-phosphate aminotransferase: hisC; aromatic-amino-acid transaminase: aspC; aspartate aminotransferase: SELR_15390.
Dimethylallyl diphosphate <=> tRNA containing 6-isopentenyladenosine. Dimethylallyl diphosphate + tRNA adenine <=> Diphosphate + tRNA containing 6-isopentenyladenosine (R01122, EC 2.5.1.75). Catalysed by tRNA dimethylallyltransferase: miaA (SELR_09620).
Dimethylallyl diphosphate <=> 1-Hydroxy-2-methyl-2-butenyl 4-diphosphate. Dimethylallyl diphosphate + 2 Oxidized ferredoxin + H2O <=> 1-Hydroxy-2-methyl-2-butenyl 4-diphosphate + 2 Reduced ferredoxin + 2 H+ (R08210, EC 1.17.7.4). Catalysed by 4-hydroxy-3-methylbut-2-en-1-yl diphosphate reductase: ispH.
Chorismate <=> 3-[(1-Carboxyvinyl)oxy]benzoate. Chorismate <=> 3-[(1-Carboxyvinyl)oxy]benzoate + H2O (R10666, EC 4.2.1.151). Catalysed by chorismate dehydratase: SELR_02310.
3-[(1-Carboxyvinyl)oxy]benzoate <=> 6-Amino-6-deoxyfutalosine. S-Adenosyl-L-methionine + 3-[(1-Carboxyvinyl)oxy]benzoate + H2O <=> 6-Amino-6-deoxyfutalosine + L-Methionine + HCO3- (R10667, EC 2.5.1.120). Catalysed by aminodeoxyfutalosine synthase: SELR_27040, SELR_27050.
Dehypoxanthine futalosine <=> Cyclic dehypoxanthine futalosine. Dehypoxanthine futalosine + S-Adenosyl-L-methionine <=> Cyclic dehypoxanthine futalosine + 5'-Deoxyadenosine + L-Methionine (R08588, EC 1.21.98.1). Catalysed by cyclic dehypoxanthinyl futalosine synthase: SELR_27030.
Menaquinone <=> Menaquinol. Menaquinone + H+ + NADH <=> Menaquinol + NAD+ (R02964, EC 1.6.5.2). Catalysed by NAD(P)H dehydrogenase (quinone): floX (SELR_pSRC101020).
Phylloquinol <=> Phylloquinone. Phylloquinone + NADH + H+ <=> Phylloquinol + NAD+ (R03816, EC 1.6.5.2). Catalysed by NAD(P)H dehydrogenase (quinone): floX.
(S)-2-Acetolactate <=> (R)-Acetoin. (S)-2-Acetolactate <=> (R)-Acetoin + CO2 (R02948, EC 4.1.1.5). Catalysed by acetolactate decarboxylase: SELR_pSRC100420, aldB (SELR_pSRC101200), aldB (SELR_pSRC200150), aldB (SELR_pSRC200220).
2-Oxoglutarate <=> Succinyl-CoA. 2 Reduced ferredoxin + Succinyl-CoA + CO2 + 2 H+ <=> 2 Oxidized ferredoxin + 2-Oxoglutarate + CoA (R01197, EC 1.2.7.11, 1.2.7.3). Catalysed by 2-oxoglutarate/2-oxoacid ferredoxin oxidoreductase subunit alpha: korA; 2-oxoglutarate/2-oxoacid ferredoxin oxidoreductase subunit beta: korB; 2-oxoglutarate ferredoxin oxidoreductase subunit gamma: korC (SELR_02120).
L-Glutamate <=> 2-Oxoglutarate. 2 L-Glutamate + NADP+ <=> L-Glutamine + 2-Oxoglutarate + NADPH + H+ (R00114, EC 1.4.1.13). Catalysed by glutamate synthase (NADPH) large chain: gltB (SELR_28050); glutamate synthase (NADPH) small chain: gltX (SELR_01460), gltA (SELR_21580).
L-Glutamate <=> L-Glutamyl 5-phosphate. ATP + L-Glutamate <=> ADP + L-Glutamyl 5-phosphate (R00239, EC 2.7.2.11). Catalysed by glutamate 5-kinase: proB (SELR_23230).
L-Glutamate <=> N-Acetyl-L-glutamate. Acetyl-CoA + L-Glutamate <=> CoA + N-Acetyl-L-glutamate (R00259, EC 2.3.1.1). Catalysed by amino-acid N-acetyltransferase: SELR_10070; glutamate N-acetyltransferase / amino-acid N-acetyltransferase: argJ (SELR_20100).
N-Acetyl-L-glutamate <=> N-Acetyl-L-glutamate 5-phosphate. ATP + N-Acetyl-L-glutamate <=> ADP + N-Acetyl-L-glutamate 5-phosphate (R02649, EC 2.7.2.8). Catalysed by acetylglutamate kinase: argB (SELR_20090).
3-Phospho-D-glycerate <=> 3-Phospho-D-glyceroyl phosphate. ATP + 3-Phospho-D-glycerate <=> ADP + 3-Phospho-D-glyceroyl phosphate (R01512, EC 2.7.2.3). Catalysed by phosphoglycerate kinase: pgk (SELR_24180).
3-Phospho-D-glycerate <=> 3-Phosphonooxypyruvate. 3-Phospho-D-glycerate + NAD+ <=> 3-Phosphonooxypyruvate + NADH + H+ (R01513, EC 1.1.1.95). Catalysed by D-3-phosphoglycerate dehydrogenase / 2-oxoglutarate reductase: serA (SELR_19360).
L-Serine <=> Pyruvate. L-Serine <=> Pyruvate + Ammonia (R00220, EC 4.3.1.17, 4.3.1.19). Catalysed by L-serine dehydratase: sdhA (SELR_20230), sdhB (SELR_20240); threonine dehydratase: ilvA (SELR_24940).
O-Phospho-L-serine <=> 3-Phosphonooxypyruvate. O-Phospho-L-serine + 2-Oxoglutarate <=> 3-Phosphonooxypyruvate + L-Glutamate (R04173, EC 2.6.1.52). Catalysed by phosphoserine aminotransferase: serC (SELR_09980).
L-Cystathionine <=> L-Homocysteine. L-Cystathionine + H2O <=> L-Homocysteine + Ammonia + Pyruvate (R01286, EC 4.4.1.13). Catalysed by cysteine-S-conjugate beta-lyase: metB (SELR_27840).
L-Homocysteine <=> L-Methionine. 5-Methyltetrahydrofolate + L-Homocysteine <=> Tetrahydrofolate + L-Methionine (R00946, EC 2.1.1.13). Catalysed by 5-methyltetrahydrofolate--homocysteine methyltransferase: SELR_28120.
2-(2'-Methylthio)ethylmalic acid <=> 3-(2'-Methylthio)ethylmalic acid (R08620, EC 4.2.1.170). Catalysed by 3-isopropylmalate/(R)-2-methylmalate dehydratase large subunit: leuC.
2-Oxo-5-methylthiopentanoic acid <=> Homomethionine. 2-Oxo-5-methylthiopentanoic acid + L-Amino acid <=> Homomethionine + 2-Oxo acid (R08622, EC 2.6.1.-). Catalysed by branched-chain amino acid aminotransferase: ilvE.
D-Glycerate <=> 2-Phospho-D-glycerate. D-Glycerate + ATP <=> 2-Phospho-D-glycerate + ADP (R08572, EC 2.7.1.165). Catalysed by glycerate 2-kinase: glxK (SELR_pSRC200610).
2-Phospho-D-glycerate <=> Phosphoenolpyruvate. 2-Phospho-D-glycerate <=> Phosphoenolpyruvate + H2O (R00658, EC 4.2.1.11). Catalysed by enolase 1/2/3: eno (SELR_pSRC100040).
2-Phospho-D-glycerate <=> 3-Phospho-D-glycerate (R01518, EC 5.4.2.12). Catalysed by 2,3-bisphosphoglycerate-independent phosphoglycerate mutase: gpmI (SELR_24160).
Ammonia <=> L-Glutamine. L-Glutamine + H2O <=> L-Glutamate + Ammonia (R00256, EC 6.3.5.5). Catalysed by carbamoyl-phosphate synthase large subunit: carB, SELR_26910; carbamoyl-phosphate synthase small subunit: carA.
L-Proline <=> (S)-1-Pyrroline-5-carboxylate. L-Proline + NAD+ <=> (S)-1-Pyrroline-5-carboxylate + NADH + H+ (R01248, EC 1.5.1.2). Catalysed by pyrroline-5-carboxylate reductase: proC (SELR_03170).
L-Proline <=> (S)-1-Pyrroline-5-carboxylate. L-Proline + NADP+ <=> (S)-1-Pyrroline-5-carboxylate + NADPH + H+ (R01251, EC 1.5.1.2). Catalysed by pyrroline-5-carboxylate reductase: proC.
ATP + Glycerol <=> ADP + sn-Glycerol 3-phosphate (R00847, EC 2.7.1.30). Catalysed by glycerol kinase: glpK (SELR_02250), glpK (SELR_26280).
CDP-diacylglycerol <=> Phosphatidylserine. CDP-diacylglycerol + L-Serine <=> CMP + Phosphatidylserine (R01800, EC 2.7.8.8). Catalysed by CDP-diacylglycerol---serine O-phosphatidyltransferase: pssA (SELR_20910).
Phosphatidylserine <=> Phosphatidylethanolamine. Phosphatidylserine <=> Phosphatidylethanolamine + CO2 (R02055, EC 4.1.1.65). Catalysed by phosphatidylserine decarboxylase: psd (SELR_20920).
Phosphatidate <=> CDP-diacylglycerol. CTP + Phosphatidate <=> Diphosphate + CDP-diacylglycerol (R01799, EC 2.7.7.41). Catalysed by phosphatidate cytidylyltransferase: cdsA (SELR_06030).
Phosphatidate <=> 1-Acyl-sn-glycerol 3-phosphate. Phosphatidate + CoA <=> 1-Acyl-sn-glycerol 3-phosphate + Acyl-CoA (R02241, EC 2.3.1.51). Catalysed by 1-acyl-sn-glycerol-3-phosphate acyltransferase: plsC (SELR_19390).
ADP <=> ATP. ATP + NDP <=> ADP + Nucleoside triphosphate (R00331, EC 2.7.4.6). Catalysed by nucleoside-diphosphate kinase: ndk (SELR_16010).
L-Glutamate 5-semialdehyde <=> L-Glutamyl 5-phosphate. L-Glutamate 5-semialdehyde + Orthophosphate + NADP+ <=> L-Glutamyl 5-phosphate + NADPH + H+ (R03313, EC 1.2.1.41). Catalysed by glutamate-5-semialdehyde dehydrogenase: proA (SELR_23220).
N-Acetyl-L-glutamate 5-semialdehyde <=> N-Acetyl-L-glutamate 5-phosphate. N-Acetyl-L-glutamate 5-semialdehyde + Orthophosphate + NADP+ <=> N-Acetyl-L-glutamate 5-phosphate + NADPH + H+ (R03443, EC 1.2.1.38). Catalysed by N-acetyl-gamma-glutamyl-phosphate reductase: argC (SELR_20110).
L-Ornithine <=> Putrescine. L-Ornithine <=> Putrescine + CO2 (R00670, EC 4.1.1.17). Catalysed by ornithine decarboxylase: ldc (SELR_16380).
S-Adenosylmethioninamine + Putrescine <=> Spermidine. S-Adenosylmethioninamine + Putrescine <=> 5'-Methylthioadenosine + Spermidine (R01920, EC 2.5.1.16). Catalysed by spermidine synthase: speE (SELR_22920).
sn-Glycerol 3-phosphate <=> Glycerone phosphate. sn-Glycerol 3-phosphate + NAD+ <=> Glycerone phosphate + NADH + H+ (R00842, EC 1.1.1.94). Catalysed by glycerol-3-phosphate dehydrogenase (NAD(P)+): gpsA (SELR_24100).
sn-Glycerol 3-phosphate <=> Glycerone phosphate. sn-Glycerol 3-phosphate + NADP+ <=> Glycerone phosphate + NADPH + H+ (R00844, EC 1.1.1.94). Catalysed by glycerol-3-phosphate dehydrogenase (NAD(P)+): gpsA.
sn-Glycerol 3-phosphate <=> Glycerone phosphate. sn-Glycerol 3-phosphate + FAD <=> Glycerone phosphate + FADH2 (R00848, EC 1.1.5.3). Catalysed by glycerol-3-phosphate dehydrogenase: glpA (SELR_02210); glycerol-3-phosphate dehydrogenase subunit B: glpB (SELR_02220); glycerol-3-phosphate dehydrogenase subunit C: glpC (SELR_02230).
sn-Glycerol 3-phosphate <=> 1-Acyl-sn-glycerol 3-phosphate. Acyl phosphate + sn-Glycerol 3-phosphate <=> 1-Acyl-sn-glycerol 3-phosphate + Orthophosphate (R12241, EC 2.3.1.275). Catalysed by acyl phosphate:glycerol-3-phosphate acyltransferase: SELR_10200.
D-Ribulose 5-phosphate <=> D-Xylulose 5-phosphate (R01529, EC 5.1.3.1). Catalysed by ribulose-phosphate 3-epimerase: rpe (SELR_17530), SELR_23390, SELR_23430.
D-Fructose 6-phosphate <=> D-Fructose 1,6-bisphosphate. ATP + D-Fructose 6-phosphate <=> ADP + D-Fructose 1,6-bisphosphate (R00756, EC 2.7.1.11). Catalysed by 6-phosphofructokinase 1: pfkA (SELR_25610), pfkA (SELR_28140); ATP-dependent phosphofructokinase / diphosphate-dependent phosphofructokinase: SELR_06670.
D-Fructose 1,6-bisphosphate <=> Glycerone phosphate + D-Glyceraldehyde 3-phosphate (R01068, EC 4.1.2.13). Catalysed by fructose-bisphosphate aldolase, class II: fba (SELR_11550).
D-Glyceraldehyde 3-phosphate <=> Glycerone phosphate (R01015, EC 5.3.1.1). Catalysed by triosephosphate isomerase (TIM): tpiA (SELR_24170).
D-Glyceraldehyde 3-phosphate <=> 3-Phospho-D-glyceroyl phosphate. D-Glyceraldehyde 3-phosphate + Orthophosphate + NAD+ <=> 3-Phospho-D-glyceroyl phosphate + NADH + H+ (R01061, EC 1.2.1.12). Catalysed by glyceraldehyde 3-phosphate dehydrogenase (phosphorylating): gap (SELR_24190).
D-Glyceraldehyde 3-phosphate + D-Fructose 6-phosphate <=> D-Erythrose 4-phosphate + D-Xylulose 5-phosphate. D-Fructose 6-phosphate + D-Glyceraldehyde 3-phosphate <=> D-Erythrose 4-phosphate + D-Xylulose 5-phosphate (R01067, EC 2.2.1.1). Catalysed by transketolase: tkt (SELR_20140).
D-Glyceraldehyde 3-phosphate + Sedoheptulose 7-phosphate <=> D-Xylulose 5-phosphate + D-Ribose 5-phosphate. Sedoheptulose 7-phosphate + D-Glyceraldehyde 3-phosphate <=> D-Ribose 5-phosphate + D-Xylulose 5-phosphate (R01641, EC 2.2.1.1). Catalysed by transketolase: tkt.
D-Ribose 5-phosphate <=> 5-Phospho-alpha-D-ribose 1-diphosphate. ATP + D-Ribose 5-phosphate <=> AMP + 5-Phospho-alpha-D-ribose 1-diphosphate (R01049, EC 2.7.6.1). Catalysed by ribose-phosphate pyrophosphokinase: prs (SELR_18920).
D-Ribose 5-phosphate <=> D-Ribulose 5-phosphate (R01056, EC 5.3.1.6). Catalysed by ribose 5-phosphate isomerase B: rpiB (SELR_06230), rpiB (SELR_26270).
D-Fructose 6-phosphate <=> D-Fructose 1,6-bisphosphate. D-Fructose 1,6-bisphosphate + H2O <=> D-Fructose 6-phosphate + Orthophosphate (R00762, EC 3.1.3.11). Catalysed by fructose-1,6-bisphosphatase III: fbp (SELR_01150).
D-Fructose 6-phosphate <=> D-Fructose 1,6-bisphosphate. Diphosphate + D-Fructose 6-phosphate <=> Orthophosphate + D-Fructose 1,6-bisphosphate (R00764, EC 2.7.1.90). Catalysed by ATP-dependent phosphofructokinase / diphosphate-dependent phosphofructokinase: SELR_06670.
Indole <=> L-Tryptophan. L-Serine + Indole <=> L-Tryptophan + H2O (R00674, EC 4.2.1.20). Catalysed by tryptophan synthase alpha chain: trpA; tryptophan synthase beta chain: trpB.
S-Adenosyl-L-methionine <=> S-Adenosylmethioninamine. S-Adenosyl-L-methionine + H+ <=> S-Adenosylmethioninamine + CO2 (R00178, EC 4.1.1.50). Catalysed by S-adenosylmethionine decarboxylase: speH (SELR_19690).
meso-2,6-Diaminoheptanedioate <=> L-2-Amino-6-oxoheptanedioate. meso-2,6-Diaminoheptanedioate + NADP+ + H2O <=> L-2-Amino-6-oxoheptanedioate + Ammonia + NADPH + H+ (R02755, EC 1.4.1.16). Catalysed by diaminopimelate dehydrogenase: ddh (SELR_03300).
L-Arginine <=> Agmatine. L-Arginine <=> Agmatine + CO2 (R00566, EC 4.1.1.19). Catalysed by arginine decarboxylase: SELR_04990, adc (SELR_22930).
Agmatine <=> N-Carbamoylputrescine. Agmatine + H2O <=> N-Carbamoylputrescine + Ammonia (R01416, EC 3.5.3.12). Catalysed by agmatine deiminase: aguA (SELR_22890).
Agmatine <=> N1-[(S)-3-amino-3-carboxypropyl]agmatine. N1-[(S)-3-amino-3-carboxypropyl]agmatine + NADP+ + H2O <=> Agmatine + L-Aspartate 4-semialdehyde + NADPH + H+ (R13291, EC 1.5.1.55). Catalysed by carboxyaminopropylagmatine dehydrogenase: SELR_22910.
N1-[(S)-3-amino-3-carboxypropyl]agmatine <=> N1-(3-Aminopropyl)agmatine. N1-[(S)-3-amino-3-carboxypropyl]agmatine <=> N1-(3-Aminopropyl)agmatine + CO2 (R13284, EC 4.1.1.127). Catalysed by carboxyaminopropylagmatine decarboxylase: nspC (SELR_22900).
Prephenate <=> 3-(4-Hydroxyphenyl)pyruvate. Prephenate + NAD+ <=> 3-(4-Hydroxyphenyl)pyruvate + CO2 + NADH + H+ (R01728, EC 1.3.1.12). Catalysed by prephenate dehydrogenase: tyrA (SELR_10090).
(S)-Malate <=> Fumarate. (S)-Malate <=> Fumarate + H2O (R01082, EC 4.2.1.2). Catalysed by fumarate hydratase subunit alpha: fumA (SELR_05110); fumarate hydratase subunit beta: fumB (SELR_05120).
D-Glucose 1-phosphate <=> alpha-D-Glucose 6-phosphate (R00959, EC 5.4.2.2). Catalysed by phosphoglucomutase: SELR_25710.
alpha-D-Glucose 6-phosphate <=> beta-D-Glucose 6-phosphate (R02739, EC 5.3.1.9). Catalysed by glucose-6-phosphate isomerase: pgi (SELR_02590).
6-Phospho-D-gluconate <=> D-Ribulose 5-phosphate. 6-Phospho-D-gluconate + NADP+ <=> D-Ribulose 5-phosphate + CO2 + NADPH + H+ (R01528, EC 1.1.1.44). Catalysed by 6-phosphogluconate dehydrogenase: gnd (SELR_00840).
6-Phospho-D-gluconate <=> D-Ribulose 5-phosphate. 6-Phospho-D-gluconate + NAD+ <=> D-Ribulose 5-phosphate + CO2 + NADH + H+ (R10221, EC 1.1.1.343). Catalysed by 6-phosphogluconate dehydrogenase: gnd.
alpha-D-Glucose 6-phosphate <=> beta-D-Fructose 6-phosphate (R02740, EC 5.3.1.9). Catalysed by glucose-6-phosphate isomerase: pgi.
alpha-D-Glucose 6-phosphate <=> D-Fructose 6-phosphate (R13199, EC 5.3.1.9). Catalysed by glucose-6-phosphate isomerase: pgi.
D-Glucose 1-phosphate <=> D-Glucose 6-phosphate (R08639, EC 5.4.2.2). Catalysed by phosphoglucomutase: SELR_25710.
D-Glucose 6-phosphate <=> D-Glucose. ATP + D-Glucose <=> ADP + D-Glucose 6-phosphate (R00299, EC 2.7.1.1). Catalysed by hexokinase: SELR_15840.
D-Gluconic acid <=> 6-Phospho-D-gluconate. ATP + D-Gluconic acid <=> ADP + 6-Phospho-D-gluconate (R01737, EC 2.7.1.12). Catalysed by gluconokinase: gntK (SELR_00830).
D-Glucose 6-phosphate <=> D-Fructose 6-phosphate (R00771, EC 5.3.1.9). Catalysed by glucose-6-phosphate isomerase: pgi.
Starch <=> D-Glucose 1-phosphate. Starch + Orthophosphate <=> Amylose + D-Glucose 1-phosphate (R02111, EC 2.4.1.1). Catalysed by glycogen phosphorylase: glgP (SELR_04390).
Starch <=> Maltose + Dextrin. Starch <=> Dextrin + Maltose (R02112, EC 3.2.1.133). Catalysed by cyclomaltodextrinase / maltogenic alpha-amylase / neopullulanase: SELR_27160.
Maltodextrin <=> Maltose. Maltodextrin + H2O <=> Maltose (R11262, EC 3.2.1.133). Catalysed by cyclomaltodextrinase / maltogenic alpha-amylase / neopullulanase: SELR_27160.
L-Homoserine <=> O-Succinyl-L-homoserine. Succinyl-CoA + L-Homoserine <=> CoA + O-Succinyl-L-homoserine (R01777, EC 2.3.1.46). Catalysed by homoserine O-succinyltransferase/O-acetyltransferase: metA (SELR_25320).
Succinate <=> Succinyl-CoA. ATP + Succinate + CoA <=> ADP + Orthophosphate + Succinyl-CoA (R00405, EC 6.2.1.5). Catalysed by succinyl-CoA synthetase alpha subunit: sucD (SELR_01500); succinyl-CoA synthetase beta subunit: sucC (SELR_01490).
Succinate <=> Fumarate. Quinone + Succinate <=> Hydroquinone + Fumarate (R02164, EC 1.3.5.1). Catalysed by succinate dehydrogenase flavoprotein subunit: sdhA (SELR_05140); succinate dehydrogenase iron-sulfur subunit: sdhB (SELR_05150), frdB (SELR_17680); succinate dehydrogenase cytochrome b subunit: sdhC (SELR_05130), sdhC (SELR_17670).
Succinate <=> Succinyl-CoA. Succinyl-CoA + Acetate <=> Acetyl-CoA + Succinate (R10343, EC 2.8.3.18). Catalysed by succinyl-CoA:acetate CoA-transferase: SELR_15680.
L-Threonine <=> 2-Oxobutanoate. L-Threonine <=> 2-Oxobutanoate + Ammonia (R00996, EC 4.3.1.19). Catalysed by threonine dehydratase: ilvA.
Penicillin <=> Penicilloic acid. Penicillin + H2O <=> Penicilloic acid (R06363, EC 3.5.2.6). Catalysed by beta-lactamase class A: SELR_06310, ampC (SELR_07220).
Aminofructose 6-phosphate <=> Iminoerythrose 4-phosphate. Aminofructose 6-phosphate + D-Ribose 5-phosphate <=> Iminoerythrose 4-phosphate + Sedoheptulose 7-phosphate (R06590, EC 2.2.1.1). Catalysed by transketolase: tkt.
AMP <=> ADP. ATP + AMP <=> 2 ADP (R00127, EC 2.7.4.3). Catalysed by adenylate kinase: adk (SELR_07080).
IMP <=> 1-(5'-Phosphoribosyl)-5-formamido-4-imidazolecarboxamide. IMP + H2O <=> 1-(5'-Phosphoribosyl)-5-formamido-4-imidazolecarboxamide (R01127, EC 3.5.4.10). Catalysed by phosphoribosylaminoimidazolecarboxamide formyltransferase / IMP cyclohydrolase: SELR_28150.
IMP <=> Xanthosine 5'-phosphate. IMP + NAD+ + H2O <=> Xanthosine 5'-phosphate + NADH + H+ (R01130, EC 1.1.1.205). Catalysed by IMP dehydrogenase: guaB (SELR_07270).
Xanthosine 5'-phosphate <=> Xanthine. Xanthosine 5'-phosphate + Diphosphate <=> Xanthine + 5-Phospho-alpha-D-ribose 1-diphosphate (R02142, EC 2.4.2.22, 2.4.2.8). Catalysed by hypoxanthine phosphoribosyltransferase: hpt (SELR_21730); xanthine phosphoribosyltransferase: xpt (SELR_01190).
Xanthosine 5'-phosphate <=> Xanthosine. Xanthosine 5'-phosphate + H2O <=> Xanthosine + Orthophosphate (R02719, EC 3.1.3.5). Catalysed by 5'/3'-nucleotidase: surE (SELR_11880); 5'-nucleotidase / UDP-sugar diphosphatase: SELR_11650.
Xanthosine <=> Xanthine. Xanthosine + Orthophosphate <=> Xanthine + alpha-D-Ribose 1-phosphate (R02297, EC 2.4.2.1). Catalysed by purine-nucleoside phosphorylase: deoD (SELR_23030).
L-Asparagine <=> L-Aspartate. L-Asparagine + H2O <=> L-Aspartate + Ammonia (R00485, EC 3.5.1.1). Catalysed by L-asparaginase: SELR_03550.
Sulfate <=> Adenylyl sulfate. ATP + Sulfate <=> Diphosphate + Adenylyl sulfate (R00529, EC 2.7.7.4). Catalysed by sulfate adenylyltransferase subunit 2: cysD (SELR_27420).
(S)-Lactate <=> Pyruvate. (S)-Lactate + NAD+ <=> Pyruvate + NADH + H+ (R00703, EC 1.1.1.27). Catalysed by L-lactate dehydrogenase: ldh (SELR_01530), ldh (SELR_09940).
5-Phosphoribosylamine <=> 5-Phospho-alpha-D-ribose 1-diphosphate. 5-Phosphoribosylamine + Diphosphate + L-Glutamate <=> L-Glutamine + 5-Phospho-alpha-D-ribose 1-diphosphate + H2O (R01072, EC 2.4.2.14). Catalysed by amidophosphoribosyltransferase: purF (SELR_07470).
L-Leucine <=> 4-Methyl-2-oxopentanoate. L-Leucine + 2-Oxoglutarate <=> 4-Methyl-2-oxopentanoate + L-Glutamate (R01090, EC 2.6.1.42). Catalysed by branched-chain amino acid aminotransferase: ilvE.
alpha-D-Glucose <=> beta-D-Glucose (R01602, EC 5.1.3.3). Catalysed by aldose 1-epimerase: SELR_01480.
beta-D-Glucose <=> beta-D-Glucose 6-phosphate. ATP + beta-D-Glucose <=> ADP + beta-D-Glucose 6-phosphate (R01600, EC 2.7.1.1). Catalysed by hexokinase: SELR_15840.
Apo-[acyl-carrier protein] <=> Acyl-carrier protein. CoA + Apo-[acyl-carrier protein] <=> Adenosine 3',5'-bisphosphate + Acyl-carrier protein (R01625, EC 2.7.8.7). Catalysed by holo-[acyl-carrier protein] synthase: acpS (SELR_15590).
alpha-D-Glucose <=> alpha-D-Glucose 6-phosphate. ATP + alpha-D-Glucose <=> ADP + alpha-D-Glucose 6-phosphate (R01786, EC 2.7.1.1). Catalysed by hexokinase: SELR_15840.
N-Acetylornithine <=> N-Acetyl-L-glutamate 5-semialdehyde. N-Acetylornithine + 2-Oxoglutarate <=> N-Acetyl-L-glutamate 5-semialdehyde + L-Glutamate (R02283, EC 2.6.1.11). Catalysed by acetylornithine/N-succinyldiaminopimelate aminotransferase: argD (SELR_20080).
Prunasin <=> Mandelonitrile. Prunasin + H2O <=> Mandelonitrile + D-Glucose (R02558, EC 3.2.1.21). Catalysed by beta-glucosidase: bglX.
Prunasin <=> Amygdalin. Prunasin + D-Glucose <=> Amygdalin + H2O (R02985, EC 3.2.1.21). Catalysed by beta-glucosidase: bglX.
5-Phosphoribosylamine <=> 5'-Phosphoribosylglycinamide. ATP + 5-Phosphoribosylamine + Glycine <=> ADP + Orthophosphate + 5'-Phosphoribosylglycinamide (R04144, EC 6.3.4.13). Catalysed by phosphoribosylamine---glycine ligase: purD (SELR_07510).
5'-Phosphoribosylglycinamide <=> 5'-Phosphoribosyl-N-formylglycinamide. 10-Formyltetrahydrofolate + 5'-Phosphoribosylglycinamide <=> Tetrahydrofolate + 5'-Phosphoribosyl-N-formylglycinamide (R04325, EC 2.1.2.2). Catalysed by phosphoribosylglycinamide formyltransferase 1: purN (SELR_07490).
5'-Phosphoribosyl-N-formylglycinamide <=> 2-(Formamido)-N1-(5'-phosphoribosyl)acetamidine. ATP + 5'-Phosphoribosyl-N-formylglycinamide + L-Glutamine + H2O <=> ADP + Orthophosphate + 2-(Formamido)-N1-(5'-phosphoribosyl)acetamidine + L-Glutamate (R04463, EC 6.3.5.3). Catalysed by phosphoribosylformylglycinamidine synthase: purL (SELR_09640).
2-(Formamido)-N1-(5'-phosphoribosyl)acetamidine <=> Aminoimidazole ribotide. ATP + 2-(Formamido)-N1-(5'-phosphoribosyl)acetamidine <=> ADP + Orthophosphate + Aminoimidazole ribotide (R04208, EC 6.3.3.1). Catalysed by phosphoribosylformylglycinamidine cyclo-ligase: purM (SELR_07480).
5-Carboxyamino-1-(5-phospho-D-ribosyl)imidazole <=> 1-(5-Phospho-D-ribosyl)-5-amino-4-imidazolecarboxylate (R07405, EC 5.4.99.18). Catalysed by 5-(carboxyamino)imidazole ribonucleotide mutase: purE (SELR_07460).
1-(5-Phospho-D-ribosyl)-5-amino-4-imidazolecarboxylate <=> 1-(5'-Phosphoribosyl)-5-amino-4-(N-succinocarboxamide)-imidazole. ATP + 1-(5-Phospho-D-ribosyl)-5-amino-4-imidazolecarboxylate + L-Aspartate <=> ADP + Orthophosphate + 1-(5'-Phosphoribosyl)-5-amino-4-(N-succinocarboxamide)-imidazole (R04591, EC 6.3.2.6). Catalysed by phosphoribosylaminoimidazole-succinocarboxamide synthase: purC (SELR_07450).
1-(5'-Phosphoribosyl)-5-amino-4-(N-succinocarboxamide)-imidazole <=> 1-(5'-Phosphoribosyl)-5-amino-4-imidazolecarboxamide. 1-(5'-Phosphoribosyl)-5-amino-4-(N-succinocarboxamide)-imidazole <=> Fumarate + 1-(5'-Phosphoribosyl)-5-amino-4-imidazolecarboxamide (R04559, EC 4.3.2.2). Catalysed by adenylosuccinate lyase: purB (SELR_02130).
1-(5'-Phosphoribosyl)-5-amino-4-imidazolecarboxamide <=> 1-(5'-Phosphoribosyl)-5-formamido-4-imidazolecarboxamide. 10-Formyltetrahydrofolate + 1-(5'-Phosphoribosyl)-5-amino-4-imidazolecarboxamide <=> Tetrahydrofolate + 1-(5'-Phosphoribosyl)-5-formamido-4-imidazolecarboxamide (R04560, EC 2.1.2.3). Catalysed by phosphoribosylaminoimidazolecarboxamide formyltransferase / IMP cyclohydrolase: SELR_28150.
Links Sinigrin and Sinigrin-6-phosphate. Sinigrin + Protein N(pi)-phospho-L-histidine <=> Sinigrin-6-phosphate + Protein histidine (R13791, EC 2.7.1.-). Catalysed by beta-glucoside PTS system EIICBA component: bglP (SELR_22570), bglB (SELR_pSRC201130).
UDP-glucose <=> D-Glucose 1-phosphate. UTP + D-Glucose 1-phosphate <=> Diphosphate + UDP-glucose (R00289, EC 2.7.7.9). Catalysed by UTP--glucose-1-phosphate uridylyltransferase: gtaB (SELR_10300).
D-Fructose <=> D-Fructose 6-phosphate. ATP + D-Fructose <=> ADP + D-Fructose 6-phosphate (R00760, EC 2.7.1.1). Catalysed by hexokinase: SELR_15840.
Sucrose <=> D-Fructose. Sucrose + H2O <=> D-Fructose + D-Glucose (R00801, EC 3.2.1.20, 3.2.1.26). Catalysed by alpha-glucosidase: SELR_27190; beta-fructofuranosidase: SELR_00140, SELR_pSRC101700, SELR_pSRC101820, SELR_pSRC101850.
Sinigrin-6-phosphate + H2O <=> Allyl isothiocyanate + Sulfate + D-Glucose 6-phosphate (R13792, EC 3.2.1.86). Catalysed by 6-phospho-beta-glucosidase: bglA (SELR_02430), bglA (SELR_04620), SELR_19220, bglA (SELR_22560), bglH (SELR_pSRC201110).

## Other genes on the map
plsX (SELR_07290): putative fatty acid/phospholipid synthesis protein PlsX [K03621; EC 2.3.1.274]
aguB (SELR_22880): N-carbamoylputrescine amidase [K12251; EC 3.5.1.53]

## Modules complete in this genome
Lysine biosynthesis, DAP aminotransferase pathway, aspartate => lysine (M00527)
Valine/isoleucine biosynthesis, pyruvate => valine / 2-oxobutanoate => isoleucine (M00019)
Cysteine biosynthesis, serine => cysteine (M00021)
Tryptophan biosynthesis, chorismate => tryptophan (M00023)
Phenylalanine biosynthesis, chorismate => phenylpyruvate => phenylalanine (M00024)
Histidine biosynthesis, PRPP => histidine (M00026)
Pantothenate biosynthesis, valine/L-aspartate => pantothenate (M00119)
Threonine biosynthesis, aspartate => homoserine => threonine (M00018)
Leucine biosynthesis, 2-oxoisovalerate => 2-oxoisocaproate (M00432)
Heme biosynthesis, archaea, siroheme => heme (M00847)
dTDP-L-Rha biosynthesis, Glc-1P => dTDP-L-Rha (M00793)

## Related pathways
Glycolysis / Gluconeogenesis; Citrate cycle (TCA cycle); Pentose phosphate pathway; Ascorbate and aldarate metabolism; Ubiquinone and other terpenoid-quinone biosynthesis; Arginine biosynthesis; Purine metabolism; Alanine, aspartate and glutamate metabolism; Glycine, serine and threonine metabolism; Monobactam biosynthesis; Cysteine and methionine metabolism; Valine, leucine and isoleucine degradation; Valine, leucine and isoleucine biosynthesis; Lysine biosynthesis; Carbapenem biosynthesis; Histidine metabolism; Phenylalanine, tyrosine and tryptophan biosynthesis; Novobiocin biosynthesis; Cyanoamino acid metabolism; Starch and sucrose metabolism; Streptomycin biosynthesis; Polyketide sugar unit biosynthesis; Acarbose and validamycin biosynthesis; Glycerophospholipid metabolism; Glyoxylate and dicarboxylate metabolism; Butanoate metabolism; Riboflavin metabolism; Pantothenate and CoA biosynthesis; Porphyrin metabolism; Terpenoid backbone biosynthesis; Biosynthesis of various plant secondary metabolites
